AGORA2 Campylobacter jejuni subsp jejuni P110B: Flavonoid, isoflavonoid, and polyphenol metabolism
Organism: Campylobacter jejuni subsp jejuni P110B
15 reactions and 10 genes.

reaction | equation | compartment | EC | gene rule | PMID
GCNCNR: Gamma-Coniceine reductase | gamma-Coniceine + Nicotinamide adenine dinucleotide phosphate - reduced ⇌ Coniine + Nicotinamide adenine dinucleotide phosphate | cytosol | - | WP_002896414.1 | -
HCCOAHCLT: hydroxycinnamoyl-CoA:anthocyanidin 3,5-diglucoside 5-O-glucoside-6-O-hydroxycinnamoyltransferase | Caffeoyl-CoA + Pelargonidin 3,5-di-beta-D-glucoside ⇌ Coenzyme A + proton + Pelargonidin 3-glucoside 5-caffeoylglucoside | cytosol | - | CJJP110B_RS0102165 | -
HCCOAHCMLT: hydroxycinnamoyl-CoA:anthocyanidin 3,5-diglucoside 5-O-glucoside-6-O-hydroxycinnamoyltransferase | Caffeoyl-CoA + Delphinidin 3,5-diglucoside ⇌ Coenzyme A + Delphinidin 3-glucoside 5-caffoyl-glucoside + proton | cytosol | - | CJJP110B_RS0102165 | -
HCCOAHCT: hydroxycinnamoyl-CoA:anthocyanidin 3,5-diglucoside 5-O-glucoside-6-O-hydroxycinnamoyltransferase | 4-coumaroyl-CoA(4-) + Pelargonidin 3,5-di-beta-D-glucoside ⇌ Pelargonidin 3-O-beta-D-glucoside 5-O-(6-coumaroyl-beta-D-glucoside) + Coenzyme A | cytosol | - | CJJP110B_RS0102165 | -
HCLCOAHCT: hydroxycinnamoyl-CoA:anthocyanidin 3,5-diglucoside 5-O-glucoside-6-O-hydroxycinnamoyltransferase | 4-coumaroyl-CoA(4-) + Delphinidin 3,5-diglucoside ⇌ Delphinidin 3-O-beta-D-glucoside 5-O-(6-coumaroyl-beta-D-glucoside) + Coenzyme A | cytosol | - | CJJP110B_RS0102165 | -
HCMLCOAHCLT: hydroxycinnamoyl-CoA:anthocyanidin 3,5-diglucoside 5-O-glucoside-6-O-hydroxycinnamoyltransferase | Caffeoyl-CoA + Cyanin ⇌ Cyanidin 3-glucoside 5-caffeoylglucoside + Coenzyme A + proton | cytosol | - | CJJP110B_RS0102165 | -
HCMLCOAHCT: hydroxycinnamoyl-CoA:anthocyanidin 3,5-diglucoside 5-O-glucoside-6-O-hydroxycinnamoyltransferase | 4-coumaroyl-CoA(4-) + Cyanin ⇌ Cyanidin 3-O-beta-D-glucoside 5-O-(6-coumaroyl-beta-D-glucoside) + Coenzyme A | cytosol | - | CJJP110B_RS0102165 | -
MCOAMT: Malonyl-CoA:anthranilate N-malonyltransferase | anthranilate + Malonyl-CoA ⇌ Coenzyme A + N-Malonylanthranilate | cytosol | - | WP_002851311.1 or CJJP110B_RS0100210 | -
MDHHTMT: S-adenosyl-L-methionine:16-methoxy-2,3-dihydro-3-hydroxytabersonine N-methyltransferase | 16-Methoxy-2,3-dihydro-3-hydroxytabersonine + S-Adenosyl-L-methionine ⇌ S-Adenosyl-L-homocysteine + Deacetoxyvindoline + proton | cytosol | - | WP_002783229.1 or CJJP110B_RS0107375 | -
SMTHFMT: S-Adenosyl-L-methionine:5,7,4-trihydroxyflavone 4-O-methyltransferase | S-Adenosyl-L-methionine + Apigenin ⇌ Acacetin + S-Adenosyl-L-homocysteine + proton | cytosol | - | CJJP110B_RS0101655 | -
MNDLTOR: (R)-mandelate:NAD+ 2-oxidoreductase | Nicotinamide adenine dinucleotide + (R)-Mandelate ⇌ Benzoylformate + proton + Nicotinamide adenine dinucleotide - reduced | cytosol | - | WP_002868665.1 or CJJP110B_RS0103150 | -
RCTRNLOR: (R)-(+)-Citronellal:NAD+ Oxidoreductase | Water + Nicotinamide adenine dinucleotide + (R)-(+)-Citronellal ⇌ Citronellate + 2 proton + Nicotinamide adenine dinucleotide - reduced | cytosol | - | WP_002868665.1 or CJJP110B_RS0103150 | -
SCTRNLOR: (S)-(-)-Citronellal:NAD+ Oxidoreductase | Water + Nicotinamide adenine dinucleotide + (S)-3,7-Dimethyloct-6-enal ⇌ Citronellate + 2 proton + Nicotinamide adenine dinucleotide - reduced | cytosol | - | WP_002868665.1 or CJJP110B_RS0103150 | -
VXNTHNNI: violaxanthin-neoxanthin isomerase (epoxide-opening) | Violaxanthin ⇌ Neoxanthin | cytosol | - | WP_002852934.1 | -
VXTHNNXI: violaxanthin-neoxanthin isomerase (epoxide-opening) | 9-cis-Neoxanthin ⇌ 9-cis-Violaxanthin | cytosol | - | WP_002852934.1 | -

Genes: WP_002896414.1, CJJP110B_RS0102165, WP_002851311.1, CJJP110B_RS0100210, WP_002783229.1, CJJP110B_RS0107375, WP_002868665.1, CJJP110B_RS0103150, CJJP110B_RS0101655, WP_002852934.1